Organism: Escherichia coli
Category: Metabolic

Description:
Phospholipids are membrane components in E. coli. The major phospholipids of E. coli are phosphatidylethanolamine, phosphatidylglycerol and cardiolipin. All phospholipids contain sn-glycerol-3-phosphate esterified with fatty acids at the sn-1 and sn-2 positions. The reaction starts from a glycerone phosphate (dihydroxyacetone phosphate) produced in glycolysis. The glycerone phosphate is transformed to a sn-glycerol 3-phosphate (glycerol 3 phosphate) by NADPH driven glycerol-3-phosphate dehydrogenase. Sn-glycerol 3-phosphate is transformed to a 1-acyl-sn-glycerol 3-phosphate(1-oleyl-2-lyso-phosphatidate , 1-palmitoylglycerol 3-phosphate , 1-stearoyl-sn-glycerol 3-phosphate). This can be achieve by a sn-glycerol-3-phosphate 1-0-acyltransferase that interacts either with a long-chain acyl-CoA or with an acyl-[acp]. The 1-acyl-sn-glycerol 3-phosphate is transformed into a 1,2-diacyl-sn-glycerol 3-phosphate through a 1-acylglycerol-3-phosphate O-acyltransferase. This compound is then converted into a CPD-diacylglycerol through a CTP (phosphatidate cytididyltransferase. CPD-diacylglycerol can be transformed either to a L-1-phosphatidylserine or a L-1-phosphatidylglycerol-phosphate through a phosphatidylserine synthase or a phosphatidylglycerophosphate synthase respectively. The L-1-phosphatidylserine transforms into L-1-phosphatidylethanolamine through a phosphatidylserine decarboxylase, o the other hand L-1-phosphatidylglycerol-phosphate gets transformed into a L-1-phosphatidyl-glycerol through a phosphatidylglycerophosphatase. These 2 products combines produce a cardiolipin and a ethanolamine. The L-1 phosphatidyl-glycerol can also interact with cardiolipin synthase resulting in a glycerol and a cardiolipin.

References:
PMID 26443744

Pathway: Phospholipid Biosynthesis CL(15:0cyclo/16:0/18:1(9Z)/15:0cyclo) (PW755507)